AGORA2 Staphylococcus aureus subsp aureus 21195: Glyoxylate and dicarboxylate metabolism
Organism: Staphylococcus aureus subsp aureus 21195
7 reactions and 11 genes.

- Formate + NAD+ → CO2 + NADH in the cytosol. Formate Dehydrogenase (EC 1.2.1.2), encoded by SA21195_RS10660 or (SA21195_RS17605 or SA21195_RS09730) or SA21195_RS10520.
- CO2 + glycolaldehyde → H+ + 3-hydroxypyruvate in the cytosol. Glycoaldehyde:CO2 ligase (EC 4.1.1.40), no gene assigned.
- Oxidized ferredoxin + 2 L-glutamate ⇌ 2-Oxoglutarate + Reduced ferredoxin + L-glutamine in the cytosol. glu-L[c]:ferredoxin oxidoreductase (transaminating) (EC 1.4.7.1), encoded by SA21195_RS12910.
- glyoxylate + H2O + NAD+ → 2 H+ + NADH + oxalate(2-) in the cytosol. Glyoxylate Oxidase, encoded by SA21195_RS08420 or SA21195_RS04530.
- glyoxylate + H+ + NADH → glycolate + NAD+ in the cytosol. Glycolate dehydrogenase (NAD) (EC 1.1.1.26), encoded by (SA21195_RS10635 or SA21195_RS11675) and (SA21195_RS11675 or SA21195_RS10635).
- glyoxylate + H+ + NADPH → glycolate + NADP+ in the cytosol. Glycolate Dehydrogenase (NADP) (EC 1.1.1.79), encoded by (SA21195_RS11675 or SA21195_RS10635) and (SA21195_RS10635 or SA21195_RS11675).
- 2-phosphonatoglycolate(3-) + H2O → glycolate + phosphate in the cytosol. Phosphoglycolate Phosphatase (EC 3.1.3.18), encoded by SA21195_RS17115 or SA21195_RS10715.

Genes: SA21195_RS10660, SA21195_RS17605, SA21195_RS09730, SA21195_RS10520, SA21195_RS12910, SA21195_RS08420, SA21195_RS04530, SA21195_RS10635, SA21195_RS11675, SA21195_RS17115, SA21195_RS10715